PlantCoreMetabolism v2.0.0 (cropsinsilico/tissue-specific-FBA-models): argininebiosynthesisI
Organism: an organism or community that the file does not name
3 reactions.

- L-ORNITHINE + CARBAMOYL-P <=> H+ + L-CITRULLINE + Pi in the plastid. ORNCARBAMTRANSFER-RXN:Ornithine carbamoyltransferase (EC 2.1.3.3), no gene assigned.
- 0.9 ATP + 0.1 aATP + L-ASPARTATE + L-CITRULLINE => 1.55 H+ + AMP + 0.45 bPPI + L-ARGININO-SUCCINATE + 0.55 PPi in the plastid. ARGSUCCINSYN-RXN:argininosuccinate synthetase (EC 6.3.4.5), no gene assigned.
- L-ARGININO-SUCCINATE => 0.07 ARG + 0.93 L-Arginine + Fumarate + 0.07 H+ in the plastid. ARGSUCCINLYA-RXN:Argininosuccinate lyase (EC 4.3.2.1), no gene assigned.